all_models_refined (auz107/DS_Lab): Purine degradation
Organism: Aspergillus niger
28 reactions.

- AMP + H2O -> Adenosine + Orthophosphate. 5'-nucleotidase, no gene assigned.
- Adenosine + H2O -> Adenine + D-Ribose. Purine nucleoside hydrolase, no gene assigned.
- AMP + H2O <-> Adenine + D-Ribose 5-phosphate. AMP nucleosidase, no gene assigned.
- Adenine + H2O -> Hypoxanthine + NH3. Adenine deaminase, no gene assigned.
- Deoxyinosine + Orthophosphate <-> Deoxy-ribose 1-phosphate + Hypoxanthine. Purine nucleotide phosphorylase, xanthosine phosphorylase, no gene assigned.
- Deoxyadenosine + Orthophosphate <-> Adenine + Deoxy-ribose 1-phosphate. Purine nucleotide phosphorylase, xanthosine phosphorylase, no gene assigned.
- Deoxyguanosine + Orthophosphate <-> Deoxy-ribose 1-phosphate + Guanine. Purine nucleotide phosphorylase, xanthosine phosphorylase, no gene assigned.
- Guanosine + Orthophosphate <-> Guanine + D-Ribose 5-phosphate. purine nucleosidase, no gene assigned.
- Guanine + H2O <-> NH3 + Xanthine. Guanine aminohydrolase, no gene assigned.
- H2O + Hypoxanthine + NAD(+) <-> NADH + Xanthine. Xanthine dehydrogenase, no gene assigned.
- Orthophosphate + Xanthosine <-> D-Ribose 1-phosphate + Xanthine. Purine nucleotide phosphorylase, xanthosine phosphorylase, no gene assigned.
- H2O + NAD(+) + Xanthine <-> NADH + Ureate. Xanthine dehydrogenase (purine hydroxylase I), no gene assigned.
- H2O + Oxygen + Ureate <-> Hydrogen peroxide + 5-hydroxyisourate. Uricase, no gene assigned.
- H2O + 5-hydroxyisourate -> Allantoin + CO2. Hydroxyisourate hydrolase + spontaneous conversion, no gene assigned.
- Allantoin + H2O <-> Allantoate. Allantoinase, no gene assigned.
- Allantoate + H2O <-> (-)-Ureidoglycolate + Urea. Allantoicase, no gene assigned.
- H2O + (-)-Ureidoglycolate -> CO2 + Glyoxylate + 2 NH3. Ureidoglycolate hydrolase, no gene assigned.
- Adenosine + H2O -> Inosine + NH3. Adenosine deaminase, no gene assigned.
- Inosine + Orthophosphate -> Hypoxanthine + D-Ribose 1-phosphate. Purine nucleotide phosphorylase, xanthosine phosphorylase, no gene assigned.
- H2O + Inosine -> Hypoxanthine + D-Ribose. Purine nucleosidase/purine nucleoside hydrolase, no gene assigned.
- dAMP + H2O -> Deoxyadenosine + Orthophosphate. 5'-nucleotidase, no gene assigned.
- Deoxyadenosine + H2O -> Deoxyinosine + NH3. Adenine deaminase/adenosine deaminase, no gene assigned.
- H2O + IMP -> Inosine + Orthophosphate. 5'-nucleotidase, no gene assigned.
- H2O + IMP -> Hypoxanthine + D-Ribose 5-phosphate. purine nucleosidase, no gene assigned.
- GMP + H2O -> Guanosine + Orthophosphate. 5'-nucleotidase, no gene assigned.
- Guanosine + H2O -> Guanine + D-Ribose. Purine nucleosidase/purine nucleoside hydrolase, no gene assigned.
- dGMP + H2O -> Deoxyguanosine + Orthophosphate. 5'-nucleotidase, no gene assigned.
- H2O + Xanthosine 5'-phosphate -> Orthophosphate + Xanthosine. 5'-nucleotidase, no gene assigned.